One subsystem of JX_bin_7_pep (JianfengLiu1/Biohydrogen_GEMs_iMeta), a genome-scale metabolic model of an organism or community that the file does not name: 12 reactions and 6 genes.
The model file names no subsystems; reactions are grouped by the subsystem or pathway that their identifiers have in BiGG, VMH, KEGG or MetaCyc, so a group may be only a fragment of its pathway.

1. Homoserine O trans acetylase, EC 2.3.1.31
   Acetyl-CoA + L-Homoserine => O Acetyl L homoserine + CoA  (cytosol)
   Genes: JX_bin_7_GM000555

2. O acetylhomoserine  thiol  lyase, EC 2.5.1.49
   O Acetyl L homoserine + Hydrogen sulfide => Acetate + H+ + L-Homocysteine  (cytosol)
   Genes: JX_bin_7_GM000555

3. Adenosylhomocysteinase, EC 3.3.1.1
   S-Adenosyl-L-homocysteine + H2O <=> Adenosine + L-Homocysteine  (cytosol)

4. Homocysteine S-methyltransferase, EC 2.1.1.10
   S-Adenosyl-L-methionine + L-Homocysteine => S-Adenosyl-L-homocysteine + H+ + L-Methionine  (cytosol)
   Genes: JX_bin_7_GM000128

5. Methionine adenosyltransferase, EC 2.5.1.6
   ATP + H2O + L-Methionine => S-Adenosyl-L-methionine + Phosphate + Diphosphate  (cytosol)
   Genes: JX_bin_7_GM000118

6. Methionine oxidation (spontaneous)
   Hydrogen peroxide + L-Methionine => H2O + L-Methionine Sulfoxide  (cytosol)
   Genes: none (spontaneous)

7. L-methionine-S-oxide reductase, EC 1.8.4.13, 1.8.4.14
   L-Methionine Sulfoxide + Reduced thioredoxin => H2O + L-Methionine + Oxidized thioredoxin  (cytosol)
   Genes: JX_bin_7_GM000163 or JX_bin_7_GM001043

8. Methionine oxidation 2 (spontaneous)
   Hydrogen peroxide + L-Methionine => H2O + L-methionine-R-sulfoxide  (cytosol)
   Genes: none (spontaneous)

9. L-methionine-R-sulfoxide reductase, EC 1.8.4.14
   L-methionine-R-sulfoxide + Reduced thioredoxin => H2O + L-Methionine + Oxidized thioredoxin  (cytosol)
   Genes: JX_bin_7_GM000163 or JX_bin_7_GM001043

10. Methionine synthase, EC 2.1.1.13
   5-Methyltetrahydrofolate + L-Homocysteine => H+ + L-Methionine + 5,6,7,8-Tetrahydrofolate  (cytosol)
   Genes: JX_bin_7_GM000128

11. O-succinylhomoserine lyase (H2S), EC 2.5.1.-, 2.5.1.48
   Hydrogen sulfide + O-Succinyl-L-homoserine <=> H+ + L-Homocysteine + Succinate  (cytosol)
   Genes: JX_bin_7_GM000555

12. Homoserine O-succinyltransferase, EC 2.3.1.46
   L-Homoserine + Succinyl-CoA => CoA + O-Succinyl-L-homoserine  (cytosol)
   Genes: JX_bin_7_GM001651

Subsystem: Methionine Metabolism